Propanoate metabolism - Hydrogenobaculum sp. SN
KEGG pathway hys00640
Organism: Hydrogenobaculum sp. SN (Prokaryotes > Bacteria > Aquificota > Hydrogenobaculum)
Genes are placed on KEGG's reference pathway by orthology. The organism may not use every step.
Class: Metabolism > Carbohydrate metabolism

## Reactions
  Propanoyl-CoA <=> Propionyladenylate. Propionyladenylate + CoA <=> AMP + Propanoyl-CoA (R00926, EC 6.2.1.1). Catalysed by acetyl-CoA synthetase: HydSN_0093.
  Propionyladenylate <=> Propanoate. ATP + Propanoate <=> Diphosphate + Propionyladenylate (R01354, EC 6.2.1.1). Catalysed by acetyl-CoA synthetase: HydSN_0093.
  Propanoyl-CoA => 2-Oxobutanoate. 2 Oxidized ferredoxin + 2-Oxobutanoate + CoA <=> 2 Reduced ferredoxin + Propanoyl-CoA + CO2 + 2 H+ (R01199, EC 1.2.7.1). Catalysed by pyruvate ferredoxin oxidoreductase alpha subunit: HydSN_0047, HydSN_1657; pyruvate ferredoxin oxidoreductase beta subunit: HydSN_0046, HydSN_1658; pyruvate ferredoxin oxidoreductase delta subunit: HydSN_0044, HydSN_1081; pyruvate ferredoxin oxidoreductase gamma subunit: HydSN_0045, HydSN_1659.
  Enzyme N6-(dihydrolipoyl)lysine => Enzyme N6-(lipoyl)lysine. Enzyme N6-(dihydrolipoyl)lysine + NAD+ <=> Enzyme N6-(lipoyl)lysine + NADH + H+ (R07618, EC 1.8.1.4). Catalysed by dihydrolipoyl dehydrogenase: HydSN_0339, HydSN_1258.
  beta-Alanine <=> 3-Oxopropanoate. beta-Alanine + 2-Oxoglutarate <=> 3-Oxopropanoate + L-Glutamate (R00908, EC 2.6.1.19). Catalysed by 4-aminobutyrate aminotransferase / (S)-3-amino-2-methylpropionate transaminase / 5-aminovalerate transaminase: HydSN_0038.
  Acetyl-CoA => Malonyl-CoA. ATP + Acetyl-CoA + HCO3- <=> ADP + Orthophosphate + Malonyl-CoA (R00742, EC 6.4.1.2). Catalysed by acetyl-CoA carboxylase, biotin carboxylase subunit: HydSN_1397; acetyl-CoA carboxylase carboxyl transferase subunit alpha: HydSN_1048; acetyl-CoA carboxylase carboxyl transferase subunit beta: HydSN_0842; acetyl-CoA carboxylase biotin carboxyl carrier protein: HydSN_0348.
  Succinate <=> Succinyl-CoA. ATP + Succinate + CoA <=> ADP + Orthophosphate + Succinyl-CoA (R00405, EC 6.2.1.5). Catalysed by succinyl-CoA synthetase alpha subunit: HydSN_0942; succinyl-CoA synthetase beta subunit: HydSN_0943.

## Compounds on the reference map, across all species
Acetyl-CoA; Oxaloacetate; Succinate; Thiamin diphosphate; Malonyl-CoA; Succinyl-CoA; beta-Alanine; Propanoyl-CoA; 2-Oxobutanoate; Glycerone phosphate; Propanoate; (S)-Lactate; 3-Oxopropanoate; (S)-Lactaldehyde; Propanal; Acrylic acid; Methylglyoxal; Propane-1,2-diol; (S)-Methylmalonyl-CoA; Propynoate; Lactoyl-CoA; Propenoyl-CoA; 3-Hydroxypropanoate; (R)-Methylmalonyl-CoA; Methylmalonate; 2-Methylcitrate; beta-Alanyl-CoA; Propanoyl phosphate; (Z)-But-2-ene-1,2,3-tricarboxylate; (2S,3R)-3-Hydroxybutane-1,2,3-tricarboxylate; Hydroxyacetone; 3-Hydroxypropionyl-CoA; Propane-1-ol; Propionyladenylate; 2-Hydroxybutanoic acid; 3-Oxopropionyl-CoA; (S)-Methylmalonate semialdehyde; Enzyme N6-(lipoyl)lysine; Enzyme N6-(dihydrolipoyl)lysine; 2-(alpha-Hydroxypropyl)thiamine diphosphate; Enzyme N6-(S-propyldihydrolipoyl)lysine; 2-Methyl-trans-aconitate

## Related pathways
  Glycolysis / Gluconeogenesis; Citrate cycle (TCA cycle); Glycine, serine and threonine metabolism; Cysteine and methionine metabolism; Valine, leucine and isoleucine degradation; beta-Alanine metabolism; Pyruvate metabolism; C5-Branched dibasic acid metabolism; Pantothenate and CoA biosynthesis
